A KEGG organism pathway
Organism: Mycoplasmoides gallisepticum NY01_2001.047-5-1P (Prokaryotes > Bacteria > Mycoplasmatota > Mycoplasmoides)
Derived from the reference map by orthology, which does not show that the pathway is active here.

[Reaction sequence 1 (genes listed for only part of it)]
(1) UDP => dUDP. dUDP + Thioredoxin disulfide + H2O <=> Thioredoxin + UDP (R02018, EC 1.17.4.1). Catalysed by ribonucleoside-diphosphate reductase alpha chain: nrdA (HFMG01NYA_0329); ribonucleoside-diphosphate reductase beta chain: nrdF (HFMG01NYA_0341).
(2) dUDP <=> dUTP. Reaction R02331. No gene is listed for this step.
(3) dUTP => dUMP. dUTP + H2O <=> dUMP + Diphosphate (R02100, EC 3.6.1.23). Catalysed by dUTP diphosphatase: dut (HFMG01NYA_1706).
(4) dUMP => dTMP. dUMP + 5,10-Methylenetetrahydrofolate <=> Dihydrofolate + dTMP (R02101, EC 2.1.1.45). Catalysed by thymidylate synthase: thyA (HFMG01NYA_0345).
(5) dTMP => dTDP. ATP + dTMP <=> ADP + dTDP (R02094, EC 2.7.4.9). Catalysed by dTMP kinase: tmk (HFMG01NYA_5578).
(6) dTDP <=> dTTP. Reaction R02093. No gene is listed for this step.

[Reaction sequence 2 (genes listed for only part of it)]
(1) UMP <=> UDP. ATP + UMP <=> ADP + UDP (R00158, EC 2.7.4.22). Catalysed by uridylate kinase: pyrH (HFMG01NYA_0647).
(2) UDP <=> UTP. Reaction R00156. No gene is listed for this step.
(3) UTP => CTP. ATP + UTP + Ammonia <=> ADP + Orthophosphate + CTP (R00571, EC 6.3.4.2). Catalysed by CTP synthase: pyrG (HFMG01NYA_1484). Alternatively: ATP + UTP + L-Glutamine + H2O <=> ADP + Orthophosphate + CTP + L-Glutamate (R00573, EC 6.3.4.2). Catalysed by CTP synthase: pyrG.
(4) CTP <=> CDP. Reaction R00570. No gene is listed for this step.

[Further reactions]
* Uracil => UMP. UMP + Diphosphate <=> Uracil + 5-Phospho-alpha-D-ribose 1-diphosphate (R00966, EC 2.4.2.9). Catalysed by uracil phosphoribosyltransferase: upp (HFMG01NYA_2284).
* Uridine => UMP. ATP + Uridine <=> ADP + UMP (R00964, EC 2.7.1.48). Catalysed by uridine kinase: udk (HFMG01NYA_3441).
* Uridine => UMP. UTP + Uridine <=> UDP + UMP (R00967). Catalysed by uridine kinase: udk.
* Uridine => UMP. GTP + Uridine <=> GDP + UMP (R00968, EC 2.7.1.48). Catalysed by uridine kinase: udk.
* Uridine => UMP. ITP + Uridine <=> IDP + UMP (R00970). Catalysed by uridine kinase: udk.
* Uridine => UMP. dGTP + Uridine <=> dGDP + UMP (R01880). Catalysed by uridine kinase: udk.
* Uridine => UMP. dTTP + Uridine <=> dTDP + UMP (R02097). Catalysed by uridine kinase: udk.
* Uridine => UMP. dCTP + Uridine <=> dCDP + UMP (R02327). Catalysed by uridine kinase: udk.
* Uridine => UMP. dUTP + Uridine <=> dUDP + UMP (R02332). Catalysed by uridine kinase: udk.
* dUMP => dUDP. ATP + dUMP <=> ADP + dUDP (R02098, EC 2.7.4.9). Catalysed by dTMP kinase: tmk.
* Deoxyuridine => dUMP. ATP + Deoxyuridine <=> ADP + dUMP (R02099, EC 2.7.1.21). Catalysed by thymidine kinase: tdk (HFMG01NYA_5109).
* Deoxyuridine <=> Uracil. Deoxyuridine + Orthophosphate <=> Uracil + 2-Deoxy-D-ribose 1-phosphate (R02484, EC 2.4.2.4). Catalysed by thymidine phosphorylase: deoA (HFMG01NYA_4525).
* Thymidine => dTMP. ATP + Thymidine <=> ADP + dTMP (R01567, EC 2.7.1.21). Catalysed by thymidine kinase: tdk.
* Thymidine <=> Thymine + 2-Deoxy-D-ribose 1-phosphate. Thymidine + Orthophosphate <=> Thymine + 2-Deoxy-D-ribose 1-phosphate (R01570, EC 2.4.2.4). Catalysed by thymidine phosphorylase: deoA.
* Cytidine => CMP. ATP + Cytidine <=> ADP + CMP (R00513, EC 2.7.1.48). Catalysed by uridine kinase: udk.
* Cytidine => CMP. UTP + Cytidine <=> UDP + CMP (R00516). Catalysed by uridine kinase: udk.
* CMP <=> CDP. ATP + CMP <=> ADP + CDP (R00512, EC 2.7.4.25). Catalysed by CMP/dCMP kinase: cmk (HFMG01NYA_1231).
* CDP => dCDP. dCDP + Thioredoxin disulfide + H2O <=> Thioredoxin + CDP (R02024, EC 1.17.4.1). Catalysed by ribonucleoside-diphosphate reductase alpha chain: nrdA; ribonucleoside-diphosphate reductase beta chain: nrdF.
* dCMP => dUMP. dCMP + H2O <=> dUMP + Ammonia (R01663, EC 3.5.4.12). Catalysed by dCMP deaminase: folA_cd (HFMG01NYA_0349).
* dCMP <=> dCDP. ATP + dCMP <=> ADP + dCDP (R01665, EC 2.7.4.25). Catalysed by CMP/dCMP kinase: cmk.
* Deoxycytidine => Deoxyuridine. Deoxycytidine + H2O <=> Deoxyuridine + Ammonia (R02485, EC 3.5.4.5). Catalysed by cytidine deaminase: cdd (HFMG01NYA_4515).
* Cytidine => CMP. GTP + Cytidine <=> GDP + CMP (R00517, EC 2.7.1.48). Catalysed by uridine kinase: udk.
* Cytidine => CMP. dATP + Cytidine <=> dADP + CMP (R01548). Catalysed by uridine kinase: udk.
* Cytidine => Uridine. Cytidine + H2O <=> Uridine + Ammonia (R01878, EC 3.5.4.5). Catalysed by cytidine deaminase: cdd.
* Cytidine => CMP. dGTP + Cytidine <=> dGDP + CMP (R02091). Catalysed by uridine kinase: udk.
* Cytidine => CMP. dCTP + Cytidine <=> dCDP + CMP (R02371). Catalysed by uridine kinase: udk.
* Cytidine => CMP. dUTP + Cytidine <=> dUDP + CMP (R02372). Catalysed by uridine kinase: udk.

The pathway described above: Pyrimidine metabolism - Mycoplasmoides gallisepticum NY01_2001.047-5-1P
KEGG pathway mgt00240
Class: Metabolism > Nucleotide metabolism
